Generated by homology with MetaCyc database (JunGeng/Microbiota-D3): L-isoleucine biosynthesis III
Organism: Bifidobacterium pseudocatenulatum DSM 20438 = JCM 1200 = LMG 10505
3 reactions and 4 genes.

reaction | equation | compartment | EC | gene rule | PMID
ACETOOHBUTSYN-RXN: (S)-2-aceto-2-hydroxybutanoate synthase;acetohydroxybutanoate synthase;pyruvate:2-oxobutanoate acetaldehydetransferase (decarboxylating) | 2-oxobutanoate + H+ + pyruvate -> (S)-2-aceto-2-hydroxybutanoate + CO2 | system | 2.2.1.6 | ilvN or BBPC_RS01130 | -
ACETOOHBUTREDUCTOISOM-RXN: (R)-2,3-dihydroxy-3-methylpentanoate isomeroreductase;(R)-2,3-dihydroxy-3-methylpentanoate:NADP+ oxidoreductase (isomerizing) | (S)-2-aceto-2-hydroxybutanoate + NADPH + H+ -> (R)-2,3-dihydroxy-3-methylpentanoate + NADP+ | system | 1.1.1.86 | ilvC or ilvC | -
DIHYDROXYMETVALDEHYDRAT-RXN: 2,3-dihydroxy-3-methylvalerate hydro-lyase;(R)-2,3-dihydroxy-3-methylpentanoate dehydratase;dihydroxy-acid dehydratase | (R)-2,3-dihydroxy-3-methylpentanoate -> (S)-3-methyl-2-oxopentanoate + H2O | system | 4.2.1.9 | ilvD | -

Genes: ilvD, ilvN, BBPC_RS01130, ilvC